One subsystem of LF_bin_17_pep (JianfengLiu1/Biohydrogen_GEMs_iMeta), a genome-scale metabolic model of an organism or community that the file does not name: 3 reactions and 2 genes.
The model file names no subsystems; reactions are grouped by the subsystem or pathway that their identifiers have in BiGG, VMH, KEGG or MetaCyc, so a group may be only a fragment of its pathway.

1. Fatty acid  CoA ligase  hexadecanoate, EC 6.2.1.3
   ATP + CoA + Hexadecanoate (n-C16:0) → AMP + Palmitoyl-CoA (n-C16:0CoA) + Diphosphate  (cytosol)
   Genes: LF_bin_17_GM000315 or LF_bin_17_GM001093
   Rhea 30751, 30752; KEGG R01280; MetaNetX MNXR99153

2. Fatty acid  CoA ligase  hexadecenoate
   ATP + CoA + Hexadecenoate (n-C16:1) → AMP + Hexadecenoyl-CoA (n-C16:1CoA) + Diphosphate  (cytosol)
   Genes: LF_bin_17_GM000315 or LF_bin_17_GM001093
   MetaNetX MNXR99156

3. Fatty acid  CoA ligase  octadecenoate
   ATP + CoA + Octadecenoate (n-C18:1) → AMP + Octadecenoyl-CoA (n-C18:1CoA) + Diphosphate  (cytosol)
   Genes: LF_bin_17_GM000315 or LF_bin_17_GM001093
   MetaNetX MNXR99168

Genes: LF_bin_17_GM000315, LF_bin_17_GM001093

Subsystem: Fatty acid activation